One subsystem of Path2Models BMID000000140210, a genome-scale metabolic model of Streptomyces scabies (strain 87.22): 9 reactions and 24 genes.
The model assigns no subsystems; reactions are grouped by the KEGG pathway of their KEGG reaction, so a group may be only a fragment of its pathway. Arrows are two-way because the pipeline did not curate directions.

reaction | equation | compartment | EC | gene rule | PMID
ATP:D-glucose 6-phosphotransferase | H(+) + beta-D-glucose 6-phosphate(2-) + ADP <=> ATP + D-glucopyranose | intracellular | 2.7.1.1, 2.7.1.2 | SCAB_18211 or SCAB_50341 or SCAB_67551 or SCAB_82741 | -
1D-myo-inositol-3-phosphate lyase (isomerizing) | beta-D-glucose 6-phosphate(2-) <=> 1D-myo-inositol 3-phosphate(2-) | intracellular | 5.5.1.4 | SCAB_16701 or SCAB_46011 | -
1D-myo-Inositol 3-phosphate phosphohydrolase | H2O + 1D-myo-inositol 3-phosphate(2-) <=> myo-inositol + phosphate | intracellular | 3.1.3.25 | SCAB_1131 or SCAB_24101 or MetaCyc_GJ76_112_MONOMER or MetaCyc_GJ76_1701_MONOMER or MetaCyc_GJ76_2307_MONOMER or MetaCyc_GJ76_2945_MONOMER | -
myo-Inositol:NAD+ 2-oxidoreductase | H(+) + NADH(2-) + 2,4,6/3,5-pentahydroxycyclohexanone <=> myo-inositol + NAD(+) | intracellular | 1.1.1.18 | SCAB_16031 or SCAB_18231 or SCAB_9601 | -
dTDP-6-deoxy-L-talose:NADP+ 4-oxidoreductase | H(+) + dTDP-4-dehydro-6-deoxy-L-mannose(2-) + NADPH <=> NADP(+) + dTDP-6-deoxy-beta-L-mannose | intracellular | 1.1.1.133, 1.1.1.134 | SCAB_21881 | -
dTDP-4-dehydro-6-deoxy-D-glucose 3,5-epimerase | dTDP-4-dehydro-6-deoxy-L-mannose(2-) <=> dTDP-4-dehydro-6-deoxy-alpha-D-glucose | intracellular | 5.1.3.13 | SCAB_23531 or MetaCyc_GJ76_2248_MONOMER | -
dTDPglucose 4,6-hydro-lyase | H2O + dTDP-4-dehydro-6-deoxy-alpha-D-glucose <=> dTDP-alpha-D-glucose | intracellular | 4.2.1.46 | SCAB_21411 or SCAB_84041 or MetaCyc_GJ76_8228_MONOMER | -
dTTP:alpha-D-glucose-1-phosphate thymidylyltransferase | H(+) + diphosphate(3-) + dTDP-alpha-D-glucose <=> H(+) + dTTP(3-) + alpha-D-glucose 1-phosphate(2-) | intracellular | 2.7.7.24, 2.7.7.33 | SCAB_84031 or MetaCyc_GJ76_8227_MONOMER | -
alpha-D-Glucose 1-phosphate 1,6-phosphomutase | beta-D-glucose 6-phosphate(2-) <=> alpha-D-glucose 1-phosphate(2-) | intracellular | 5.4.2.2, 5.4.2.5 | SCAB_6461 | -

Subsystem: Streptomycin biosynthesis